Fructose and mannose metabolism in Salmonella enterica subsp enterica serovar Poona str 2010K 2244
Subsystem of AGORA2 Salmonella enterica subsp enterica serovar Poona str 2010K 2244, a genome-scale metabolic model of Salmonella enterica subsp enterica serovar Poona str 2010K 2244, version 2.01. It holds 28 reactions and 61 genes.

1. ATP:D-allose 6-phosphotransferase
   D-Allose + ATP ⇌ ADP + D-Allose 6-phosphate + H+  (cytosol)
   Genes: WP_023213094.1

2. alpha-D-mannosyl-3-phosphoglycerate phosphohydrolase
   2-(alpha-D-Mannosyl)-3-phosphoglycerate + H2O ⇌ H+ + 2(alpha-D-Mannosyl)-D-glycerate + phosphate  (cytosol)
   Genes: WP_023230847.1

3. ATP:erythritol 4-phosphotransferase
   ATP + Erythritol ⇌ ADP + D-Erythritol 4-phosphate  (cytosol)
   Genes: L095_RS0102475 or WP_001523753.1

4. Fructose-2, 6-Bisphosphate 2-Phosphatase, EC 3.1.3.46
   beta-D-fructofuranose 2,6-bisphosphate(4-) + H2O → D-Fructose 6-phosphate + phosphate  (cytosol)
   Genes: L095_RS0102565 or L095_RS0116090 or WP_023213938.1 or L095_RS0105995

5. ADP:D-fructose-6-phosphate 1-phosphotransferase
   ADP + D-Fructose 6-phosphate ⇌ AMP + D-Fructose 1,6-bisphosphate + H+  (cytosol)
   Genes: L095_RS0112760 or L095_RS0104720 or WP_000350272.1 or WP_000844724.1 or WP_001528888.1

6. mannitol-1-phosphate 5-dehydrogenase, EC 1.1.1.17
   D-Mannitol 1-phosphate + NAD+ ⇌ D-Fructose 6-phosphate + H+ + NADH  (cytosol)
   Genes: (L095_RS0101800 or WP_031233063.1) or (L095_RS0101800 or WP_031233063.1)

7. Mannose-6-Phosphate Isomerase, EC 5.3.1.8
   D-Mannose 6-phosphate ⇌ D-Fructose 6-phosphate  (cytosol)
   Genes: WP_001170622.1 or L095_RS0110320 or L095_RS0118150 or L095_RS0101285 or L095_RS0102400

8. sorbitol-6-phosphate dehydrogenase, EC 1.1.1.140
   NAD+ + D-Sorbitol 6-phosphate ⇌ D-Fructose 6-phosphate + H+ + NADH  (cytosol)
   Genes: L095_RS0117320 or L095_RS0117320

9. L-fucose isomerase, EC 5.3.1.25
   L-fucose ⇌ L-fuculose  (cytosol)
   Genes: WP_000724131.1 or L095_RS0103500

10. L-fuculokinase, EC 2.7.1.51
   ATP + L-fuculose → ADP + L-Fuculose 1-phosphate + H+  (cytosol)
   Genes: L095_RS0103495 or WP_024154923.1

11. L-fuculose 1-phosphate aldolase, EC 4.1.2.17
   L-Fuculose 1-phosphate ⇌ Dihydroxyacetone phosphate + (S)-lactaldehyde  (cytosol)
   Genes: L095_RS0103510 or L095_RS0122860

12. D-Fructose 1-Phosphate D-Glyceraldehyde-3-Phosphate-Lyase, EC 4.1.2.13
   D-Fructose 1-phosphate ⇌ Dihydroxyacetone phosphate + D-Glyceraldehyde  (cytosol)
   Genes: L095_RS0103030

13. Rhamnulose-1-phosphate aldolase, EC 4.1.2.19
   L-Rhamnulose 1-phosphate ⇌ Dihydroxyacetone phosphate + (S)-lactaldehyde  (cytosol)
   Genes: WP_024154911.1 or L095_RS0102265

14. Triokinase, EC 2.7.1.28
   ATP + D-Glyceraldehyde → ADP + Glyceraldehyde 3-phosphate + H+  (cytosol)
   Genes: WP_000706377.1 or WP_024155335.1 or L095_RS0121295 or WP_000706489.1 or L095_RS0112300 or L095_RS0103585

15. Fucokinase, EC 2.7.1.52
   ATP + L-fucose → ADP + L-Fucose 1-phosphate + H+  (cytosol)
   Genes: WP_000091249.1 or L095_RS0105035 or WP_001552029.1

16. Hexokinase (D-Mannose:ATP), EC 2.7.1.1, 2.7.1.7
   ATP + D-Mannose → ADP + H+ + D-Mannose 6-phosphate  (cytosol)

17. Phosphomannomutase, EC 5.4.2.8
   D-Mannose 1-phosphate ⇌ D-Mannose 6-phosphate  (cytosol)
   Genes: L095_RS0118145 or L095_RS0118140

18. Mannose-1-Phosphate Guanylyltransferase (GDP), EC 2.7.7.22
   GDP + H+ + D-Mannose 1-phosphate → GDP-alpha-D-mannose(2-) + phosphate  (cytosol)
   Genes: (L095_RS0118150 or L095_RS0110320) or (L095_RS0110320 or L095_RS0118150)

19. GDP-D-Mannose Dehydratase, EC 4.2.1.47
   GDP-alpha-D-mannose(2-) → GDP-4-dehydro-6-deoxy-alpha-D-mannose(2-) + H2O  (cytosol)
   Genes: L095_RS0118175 or WP_024155257.1 or L095_RS0117755 or WP_038805348.1

20. Alpha-galactosidase (EC 3.2.1.22)
   H2O + mannotriose (beta-1,4) ⇌ D-Galactose + Melibiose  (cytosol)
   Genes: L095_RS0107165

21. L-rhamnose isomerase, EC 5.3.1.14
   L-Rhamnose ⇌ L-Rhamnulose  (cytosol)
   Genes: (WP_000211472.1 or L095_RS0102270) or (L095_RS0102270 or WP_000211472.1)

22. rhamnulokinase, EC 2.7.1.5
   ATP + L-Rhamnulose → ADP + H+ + L-Rhamnulose 1-phosphate  (cytosol)
   Genes: L095_RS0102275 or WP_000143965.1

23. D-Sorbitol Dehydrogenase (D-Fructose Producing), EC 1.1.1.14, 1.1.1.15
   NAD+ + D-glucitol → D-Fructose + H+ + NADH  (cytosol)

24. Hexokinase (D-Fructose:ATP), EC 2.7.1.1, 2.7.1.4
   ATP + D-Fructose → ADP + D-Fructose 6-phosphate + H+  (cytosol)
   Genes: WP_001219270.1 or L095_RS0102375

25. Ketohexokinase, EC 2.7.1.3
   ATP + D-Fructose → ADP + D-Fructose 1-phosphate + H+  (cytosol)
   Genes: L095_RS0101735

26. xylose isomerase, EC 5.3.1.5
   D-glucose ⇌ D-Fructose  (cytosol)
   Genes: (L095_RS0101930 or WP_001149561.1) or (L095_RS0121530 or WP_000790032.1)

27. salicylaldehyde:NAD+ oxidoreductase
   H2O + NAD+ + Salicylaldehyde ⇌ 2 H+ + NADH + Salicylic acid, o-Hydroxybenzoic acid  (cytosol)
   Genes: WP_015406251.1 or L095_RS0116720 or WP_001289141.1

28. L-sorbose 1-phosphate reductase, EC 1.1.1.-
   NADPH + L-Sorbose 1-phosphate ⇌ NADP+ + D-Sorbitol 6-phosphate  (cytosol)
   Genes: WP_000853171.1

Genes: WP_023213094.1, L095_RS0112760, L095_RS0104720, WP_000350272.1, WP_000844724.1, WP_001528888.1, WP_023230847.1, L095_RS0102475, WP_001523753.1, L095_RS0103030, L095_RS0102565, L095_RS0116090, WP_023213938.1, L095_RS0105995, WP_000724131.1, L095_RS0103500, L095_RS0103495, WP_024154923.1, L095_RS0103510, L095_RS0122860, WP_000091249.1, L095_RS0105035, WP_001552029.1, L095_RS0118175, WP_024155257.1, L095_RS0117755, WP_038805348.1, WP_001219270.1, L095_RS0102375, L095_RS0101735, L095_RS0101800, WP_031233063.1, L095_RS0118150, L095_RS0110320, WP_001170622.1, L095_RS0101285, L095_RS0102400, L095_RS0107165, L095_RS0118145, L095_RS0118140, WP_000211472.1, L095_RS0102270, L095_RS0102275, WP_000143965.1, WP_024154911.1, L095_RS0102265, L095_RS0117320, WP_015406251.1, L095_RS0116720, WP_001289141.1, WP_000853171.1, WP_000706377.1, WP_024155335.1, L095_RS0121295, WP_000706489.1, L095_RS0112300, L095_RS0103585, L095_RS0101930, WP_001149561.1, L095_RS0121530, WP_000790032.1